One subsystem of AGORA2 Escherichia coli MS 78 1, a genome-scale metabolic model of Escherichia coli MS 78 1, version 2.01: 21 reactions and 23 genes.

reaction | equation | compartment | EC | gene rule | PMID
Lysine biosynthesis AAA pathway 2/AcetylCoA to Lysine | N2-Acetyl-L-aminoadipyl-delta-phosphate + NADPH -> N2-Acetyl-L-aminoadipate semialdehyde + NADP+ + phosphate | cytosol | - | WP_000799956.1 or HMPREF9535_RS04045 or WP_001289165.1 | -
N2-(D-1-carboxylethyl)-L-lysine:NADP+ oxidoreductase (L-lysine-forming) | H2O + Lysopine + NADP+ <-> H+ + L-lysine + NADPH + Pyruvate | cytosol | - | HMPREF9535_RS00255 or WP_001295331.1 | -
Lysine 2,3-aminomutase (EC 5.4.3.2) | L-lysine <-> (3S)-3,6-Diaminohexanoate | cytosol | 5.4.3.2 | HMPREF9535_RS18045 | -
lysine decarboxylase | H+ + L-lysine -> 1,5-Diaminopentane + CO2 | cytosol | 4.1.1.18 | (WP_000978647.1 or WP_001295380.1) or HMPREF9535_RS01435 or HMPREF9535_RS03145 | -
Cadaverine aminotranferase | 1,5-Diaminopentane + 2-Oxoglutarate -> L-glutamate + H2O + H+ + Piperideine | cytosol | - | - | -
5-aminopentanoate:2-oxoglutarate aminotransferase | 5-Aminopentanoate + 2-Oxoglutarate <-> L-glutamate + 5-Oxopentanoate | cytosol | 2.6.1.48 | - | -
succinyldiaminopimelate transaminase | 2-Oxoglutarate + N-Succinyl-LL-2,6-diaminoheptanedioate <-> L-glutamate + N-Succinyl-2-L-amino-6-oxoheptanedioate | cytosol | 2.6.1.17 | 749532.3.3907_8.peg | -
glutarate-semialdehyde:NAD+ oxidoreductase | H2O + NAD+ + 5-Oxopentanoate <-> Glutarate + 2 H+ + NADH | cytosol | 1.2.1.20 | - | -
glutaryl-CoA synthetase | ATP + CoA + Glutarate -> ADP + glutaryl-CoA(5-) + phosphate | cytosol | 6.2.1.6 | - | -
Piperideine dehydrogenase | 2 H2O + NAD+ + Piperideine -> 5-Aminopentanoate + H+ + NADH | cytosol | 1.5.1 | - | -
Lysine racemase | L-lysine <-> D-lysine | cytosol | - | HMPREF9535_RS08520 or HMPREF9535_RS06645 | -
D-2,6-Diaminohexanoic acid 5,6-aminomutase | D-lysine <-> 2,5-Diaminohexanoate | cytosol | - | WP_000045305.1 | -
4-hydroxy-tetrahydrodipicolinate synthase | L-Aspartate 4-semialdehyde + Pyruvate <-> 4-hydroxy-tetrahydrodipicolinate + H2O + H+ | cytosol | - | 749532.3.3285.peg | -
4-hydroxy-tetrahydrodipicolinate reductase | 4-hydroxy-tetrahydrodipicolinate + H+ + NADH <-> H2O + NAD+ + 2,3,4,5-Tetrahydrodipicolinate | cytosol | - | 749532.3.4242.peg | -
tetrahydrodipicolinate succinylase | H2O + Succinyl-CoA + 2,3,4,5-Tetrahydrodipicolinate -> CoA + N-Succinyl-2-L-amino-6-oxoheptanedioate | cytosol | 2.3.1.117 | 749532.3.4352.peg | -
N-acetyl-L,L-diaminopimelate deacetylase | H2O + N6-Acetyl-LL-2,6-diaminoheptanedioate <-> LL-2,6-Diaminoheptanedioate + Acetate | cytosol | 3.5.1.47 | 749532.3.3018_17.peg | -
diaminopimelate epimerase | LL-2,6-Diaminoheptanedioate <-> meso-2,6-Diaminoheptanedioate | cytosol | 5.1.1.7 | HMPREF9535_RS08360 or WP_001160654.1 | -
diaminopimelate decarboxylase | meso-2,6-Diaminoheptanedioate + H+ -> CO2 + L-lysine | cytosol | 4.1.1.20 | 749532.3.3437_21.peg | -
HMR 6975 | S-Adenosyl-L-methionine + Peptidyl-L-lysine -> Protein N6-Methyl-L-Lysine + S-Adenosyl-L-homocysteine | cytosol | 2.1.1.43 | HMPREF9535_RS07160 | -
S-Adenosyl-L-Methionine:Cytochrome-C-L-Lysine N6-Methyltransferase | Protein N6-Methyl-L-Lysine + S-Adenosyl-L-methionine -> Protein N6,N6-dimethyl-L-lysine + S-Adenosyl-L-homocysteine | cytosol | 2.1.1.43 | HMPREF9535_RS07160 | -
succinyl-diaminopimelate desuccinylase | H2O + N-Succinyl-LL-2,6-diaminoheptanedioate -> LL-2,6-Diaminoheptanedioate + Succinate | cytosol | 3.5.1.18 | 749532.3.3275.peg | -

Subsystem: Lysine metabolism